Metabolic pathways - Microbulbifer bruguierae (part 2 of 7)
KEGG pathway mbrg01100
Organism: Microbulbifer bruguierae (Prokaryotes > Bacteria > other Gammaproteobacteria > Microbulbifer)
Derived from the reference map by orthology, which does not show that the pathway is active here.

## Valine/isoleucine biosynthesis, pyruvate => valine / 2-oxobutanoate => isoleucine (module M00019, complete in this genome)
4) (R)-2,3-Dihydroxy-3-methylbutanoate <=> 3-Methyl-2-oxobutanoic acid. (R)-2,3-Dihydroxy-3-methylbutanoate <=> 3-Methyl-2-oxobutanoic acid + H2O (R04441, EC 4.2.1.9). Catalysed by dihydroxy-acid dehydratase: ilvD (PVT68_14460).
5) 3-Methyl-2-oxobutanoic acid <=> L-Valine. L-Valine + 2-Oxoglutarate <=> 3-Methyl-2-oxobutanoic acid + L-Glutamate (R01214, EC 2.6.1.42). Catalysed by branched-chain amino acid aminotransferase: PVT68_07475, PVT68_14550.
6) New starting compound: 2-Oxobutanoate <=> (S)-2-Aceto-2-hydroxybutanoate. Pyruvate + 2-Oxobutanoate <=> (S)-2-Aceto-2-hydroxybutanoate + CO2 (R08648, EC 2.2.1.6). Catalysed by acetolactate synthase I/II/III large subunit: PVT68_05730, PVT68_07735; acetolactate synthase I/III small subunit: ilvN.
7) (S)-2-Aceto-2-hydroxybutanoate <=> (R)-3-Hydroxy-3-methyl-2-oxopentanoate (R05069, EC 1.1.1.86). Catalysed by ketol-acid reductoisomerase: ilvC.
8) (R)-3-Hydroxy-3-methyl-2-oxopentanoate => (R)-2,3-Dihydroxy-3-methylpentanoate. (R)-2,3-Dihydroxy-3-methylpentanoate + NADP+ <=> (R)-3-Hydroxy-3-methyl-2-oxopentanoate + NADPH + H+ (R05068, EC 1.1.1.86). Catalysed by ketol-acid reductoisomerase: ilvC.
9) (R)-2,3-Dihydroxy-3-methylpentanoate <=> (S)-3-Methyl-2-oxopentanoic acid. (R)-2,3-Dihydroxy-3-methylpentanoate <=> (S)-3-Methyl-2-oxopentanoic acid + H2O (R05070, EC 4.2.1.9). Catalysed by dihydroxy-acid dehydratase: ilvD.
10) (S)-3-Methyl-2-oxopentanoic acid <=> L-Isoleucine. L-Isoleucine + 2-Oxoglutarate <=> (S)-3-Methyl-2-oxopentanoic acid + L-Glutamate (R02199, EC 2.6.1.42). Catalysed by branched-chain amino acid aminotransferase: PVT68_07475, PVT68_14550.

## Heme biosynthesis, plants and bacteria, glutamate => heme (module M00121, complete in this genome)
1) L-Glutamate <=> L-Glutamyl-tRNA(Glu). tRNA(Glu) + L-Glutamate + ATP <=> L-Glutamyl-tRNA(Glu) + Diphosphate + AMP (R05578, EC 6.1.1.17). Catalysed by glutamyl-tRNA synthetase: gltX (PVT68_16655).
2) L-Glutamyl-tRNA(Glu) <=> (S)-4-Amino-5-oxopentanoate. L-Glutamyl-tRNA(Glu) + NADPH + H+ <=> (S)-4-Amino-5-oxopentanoate + tRNA(Glu) + NADP+ (R04109, EC 1.2.1.70). Catalysed by glutamyl-tRNA reductase: hemA (PVT68_17000).
3) (S)-4-Amino-5-oxopentanoate <=> 5-Aminolevulinate. 5-Aminolevulinate <=> (S)-4-Amino-5-oxopentanoate (R02272, EC 5.4.3.8). Catalysed by glutamate-1-semialdehyde 2,1-aminomutase: hemL (PVT68_09385).
4) 5-Aminolevulinate <=> Porphobilinogen. 2 5-Aminolevulinate <=> Porphobilinogen + 2 H2O (R00036, EC 4.2.1.24). Catalysed by porphobilinogen synthase: hemB (PVT68_09400).
5) Porphobilinogen <=> Hydroxymethylbilane. 4 Porphobilinogen + H2O <=> Hydroxymethylbilane + 4 Ammonia (R00084, EC 2.5.1.61). Catalysed by hydroxymethylbilane synthase: hemC (PVT68_10040).
6) Hydroxymethylbilane <=> Uroporphyrinogen III. Hydroxymethylbilane <=> Uroporphyrinogen III + H2O (R03165, EC 4.2.1.75). Catalysed by uroporphyrinogen-III synthase: PVT68_10045.
7) Uroporphyrinogen III <=> Coproporphyrinogen III. Uroporphyrinogen III <=> Coproporphyrinogen III + 4 CO2 (R03197, EC 4.1.1.37). Catalysed by uroporphyrinogen decarboxylase: hemE (PVT68_09920).
8) Coproporphyrinogen III <=> Protoporphyrinogen IX. Coproporphyrinogen III + Oxygen <=> Protoporphyrinogen IX + 2 CO2 + 2 H2O (R03220, EC 1.3.3.3). Catalysed by coproporphyrinogen III oxidase: hemF (PVT68_11190). Alternatively: Coproporphyrinogen III + 2 S-Adenosyl-L-methionine <=> Protoporphyrinogen IX + 2 CO2 + 2 L-Methionine + 2 5'-Deoxyadenosine (R06895, EC 1.3.98.3). Catalysed by oxygen-independent coproporphyrinogen III oxidase: hemN (PVT68_15090).
9) Protoporphyrinogen IX <=> Protoporphyrin. Protoporphyrinogen IX + 3 Acceptor <=> Protoporphyrin + 3 Reduced acceptor (R12605, EC 1.3.99.-). Catalysed by protoporphyrinogen IX oxidase: hemJ (PVT68_09375).
10) Protoporphyrin <=> Heme. Protoporphyrin + Fe2+ <=> Heme + 2 H+ (R00310, EC 4.98.1.1). Catalysed by protoporphyrin/coproporphyrin ferrochelatase: hemH (PVT68_00110).

## Glycolysis (Embden-Meyerhof pathway), glucose => pyruvate (module M00001, complete in this genome)
1) alpha-D-Glucose <=> alpha-D-Glucose 6-phosphate. ATP + alpha-D-Glucose <=> ADP + alpha-D-Glucose 6-phosphate (R01786, EC 2.7.1.2). Catalysed by glucokinase: glk (PVT68_09090).
2) alpha-D-Glucose 6-phosphate <=> D-Fructose 6-phosphate. Reaction R13199 (pgi), as in step 9 of module M00004.
3) D-Fructose 6-phosphate <=> D-Fructose 1,6-bisphosphate. ATP + D-Fructose 6-phosphate <=> ADP + D-Fructose 1,6-bisphosphate (R00756, EC 2.7.1.11). Catalysed by 6-phosphofructokinase 2: PVT68_02120; ATP-dependent phosphofructokinase / diphosphate-dependent phosphofructokinase: PVT68_06745.
4) D-Fructose 1,6-bisphosphate <=> Glycerone phosphate + D-Glyceraldehyde 3-phosphate (R01068, EC 4.1.2.13). Catalysed by fructose-bisphosphate aldolase, class II: fba (PVT68_09560).
5) Glycerone phosphate <=> D-Glyceraldehyde 3-phosphate. D-Glyceraldehyde 3-phosphate <=> Glycerone phosphate (R01015, EC 5.3.1.1). Catalysed by triosephosphate isomerase (TIM): tpiA (PVT68_16035).
6) D-Glyceraldehyde 3-phosphate <=> 3-Phospho-D-glyceroyl phosphate. D-Glyceraldehyde 3-phosphate + Orthophosphate + NAD+ <=> 3-Phospho-D-glyceroyl phosphate + NADH + H+ (R01061, EC 1.2.1.12). Catalysed by glyceraldehyde 3-phosphate dehydrogenase (phosphorylating): gap (PVT68_02115), PVT68_02885, gap (PVT68_16915).
7) 3-Phospho-D-glyceroyl phosphate <=> 3-Phospho-D-glycerate. ATP + 3-Phospho-D-glycerate <=> ADP + 3-Phospho-D-glyceroyl phosphate (R01512, EC 2.7.2.3). Catalysed by phosphoglycerate kinase: PVT68_09565.
8) 3-Phospho-D-glycerate <=> 2-Phospho-D-glycerate. 2-Phospho-D-glycerate <=> 3-Phospho-D-glycerate (R01518, EC 5.4.2.12). Catalysed by 2,3-bisphosphoglycerate-independent phosphoglycerate mutase: gpmI (PVT68_12770).
9) 2-Phospho-D-glycerate <=> Phosphoenolpyruvate. 2-Phospho-D-glycerate <=> Phosphoenolpyruvate + H2O (R00658, EC 4.2.1.11). Catalysed by enolase 1/2/3: eno (PVT68_04835).
10) Phosphoenolpyruvate <=> Pyruvate. ATP + Pyruvate <=> ADP + Phosphoenolpyruvate (R00200, EC 2.7.1.40). Catalysed by pyruvate kinase: pyk (PVT68_16325), pyk (PVT68_16920).

## Lysine biosynthesis, succinyl-DAP pathway, aspartate => lysine (module M00016, complete in this genome)
1) L-Aspartate <=> 4-Phospho-L-aspartate. ATP + L-Aspartate <=> ADP + 4-Phospho-L-aspartate (R00480, EC 2.7.2.4). Catalysed by aspartate kinase: PVT68_15310, PVT68_17890.
2) 4-Phospho-L-aspartate <=> L-Aspartate 4-semialdehyde. L-Aspartate 4-semialdehyde + Orthophosphate + NADP+ <=> 4-Phospho-L-aspartate + NADPH + H+ (R02291, EC 1.2.1.11). Catalysed by aspartate-semialdehyde dehydrogenase: PVT68_05980, asd (PVT68_05985).
3) L-Aspartate 4-semialdehyde <=> (2S,4S)-4-Hydroxy-2,3,4,5-tetrahydrodipicolinate. L-Aspartate 4-semialdehyde + Pyruvate <=> (2S,4S)-4-Hydroxy-2,3,4,5-tetrahydrodipicolinate + H2O (R10147, EC 4.3.3.7). Catalysed by 4-hydroxy-tetrahydrodipicolinate synthase: dapA (PVT68_06965).
4) (2S,4S)-4-Hydroxy-2,3,4,5-tetrahydrodipicolinate <=> 2,3,4,5-Tetrahydrodipicolinate. 2,3,4,5-Tetrahydrodipicolinate + NAD+ + H2O <=> (2S,4S)-4-Hydroxy-2,3,4,5-tetrahydrodipicolinate + NADH + H+ (R04198, EC 1.17.1.8). Catalysed by 4-hydroxy-tetrahydrodipicolinate reductase: dapB (PVT68_15770). Alternatively: 2,3,4,5-Tetrahydrodipicolinate + NADP+ + H2O <=> (2S,4S)-4-Hydroxy-2,3,4,5-tetrahydrodipicolinate + NADPH + H+ (R04199, EC 1.17.1.8). Catalysed by 4-hydroxy-tetrahydrodipicolinate reductase: dapB.
5) 2,3,4,5-Tetrahydrodipicolinate <=> N-Succinyl-2-L-amino-6-oxoheptanedioate. Succinyl-CoA + 2,3,4,5-Tetrahydrodipicolinate + H2O <=> CoA + N-Succinyl-2-L-amino-6-oxoheptanedioate (R04365, EC 2.3.1.117). Catalysed by 2,3,4,5-tetrahydropyridine-2,6-dicarboxylate N-succinyltransferase: dapD (PVT68_17670).
6) N-Succinyl-2-L-amino-6-oxoheptanedioate <=> N-Succinyl-LL-2,6-diaminoheptanedioate. N-Succinyl-LL-2,6-diaminoheptanedioate + 2-Oxoglutarate <=> N-Succinyl-2-L-amino-6-oxoheptanedioate + L-Glutamate (R04475, EC 2.6.1.17). Catalysed by acetylornithine/N-succinyldiaminopimelate aminotransferase: PVT68_06095; N-succinyldiaminopimelate aminotransferase: dapC (PVT68_17685).
7) N-Succinyl-LL-2,6-diaminoheptanedioate <=> LL-2,6-Diaminoheptanedioate. N-Succinyl-LL-2,6-diaminoheptanedioate + H2O <=> Succinate + LL-2,6-Diaminoheptanedioate (R02734, EC 3.5.1.18). Catalysed by succinyl-diaminopimelate desuccinylase: dapE (PVT68_17665).
8) LL-2,6-Diaminoheptanedioate <=> meso-2,6-Diaminoheptanedioate (R02735, EC 5.1.1.7). Catalysed by diaminopimelate epimerase: dapF (PVT68_10210).
9) meso-2,6-Diaminoheptanedioate <=> L-Lysine. meso-2,6-Diaminoheptanedioate <=> L-Lysine + CO2 (R00451, EC 4.1.1.20). Catalysed by diaminopimelate decarboxylase: lysA (PVT68_10205).

## Histidine biosynthesis, PRPP => histidine (module M00026, complete in this genome)
1) 5-Phospho-alpha-D-ribose 1-diphosphate <=> 1-(5-Phospho-D-ribosyl)-ATP. 1-(5-Phospho-D-ribosyl)-ATP + Diphosphate <=> ATP + 5-Phospho-alpha-D-ribose 1-diphosphate (R01071, EC 2.4.2.17). Catalysed by ATP phosphoribosyltransferase: hisG (PVT68_06640); ATP phosphoribosyltransferase regulatory subunit: PVT68_09830.
2) 1-(5-Phospho-D-ribosyl)-ATP <=> Phosphoribosyl-AMP. 1-(5-Phospho-D-ribosyl)-ATP + H2O <=> Phosphoribosyl-AMP + Diphosphate (R04035, EC 3.6.1.31). Catalysed by phosphoribosyl-ATP pyrophosphohydrolase: PVT68_12160.
3) Phosphoribosyl-AMP <=> 5-(5-Phospho-D-ribosylaminoformimino)-1-(5-phosphoribosyl)-imidazole-4-carboxamide. Phosphoribosyl-AMP + H2O <=> 5-(5-Phospho-D-ribosylaminoformimino)-1-(5-phosphoribosyl)-imidazole-4-carboxamide (R04037, EC 3.5.4.19). Catalysed by phosphoribosyl-AMP cyclohydrolase: hisI (PVT68_12155).
4) 5-(5-Phospho-D-ribosylaminoformimino)-1-(5-phosphoribosyl)-imidazole-4-carboxamide <=> N-(5'-Phospho-D-1'-ribulosylformimino)-5-amino-1-(5''-phospho-D-ribosyl)-4-imidazolecarboxamide (R04640, EC 5.3.1.16). Catalysed by phosphoribosylformimino-5-aminoimidazole carboxamide ribotide isomerase: hisA (PVT68_12745).
5) N-(5'-Phospho-D-1'-ribulosylformimino)-5-amino-1-(5''-phospho-D-ribosyl)-4-imidazolecarboxamide <=> D-erythro-1-(Imidazol-4-yl)glycerol 3-phosphate. N-(5'-Phospho-D-1'-ribulosylformimino)-5-amino-1-(5''-phospho-D-ribosyl)-4-imidazolecarboxamide + L-Glutamine <=> D-erythro-1-(Imidazol-4-yl)glycerol 3-phosphate + 1-(5'-Phosphoribosyl)-5-amino-4-imidazolecarboxamide + L-Glutamate (R04558, EC 4.3.2.10). Catalysed by imidazole glycerol-phosphate synthase subunit HisF: hisF (PVT68_12750); imidazole glycerol-phosphate synthase subunit HisH: hisH (PVT68_12740).
6) D-erythro-1-(Imidazol-4-yl)glycerol 3-phosphate <=> 3-(Imidazol-4-yl)-2-oxopropyl phosphate. D-erythro-1-(Imidazol-4-yl)glycerol 3-phosphate <=> 3-(Imidazol-4-yl)-2-oxopropyl phosphate + H2O (R03457, EC 4.2.1.19). Catalysed by imidazoleglycerol-phosphate dehydratase: hisB (PVT68_12735).
7) 3-(Imidazol-4-yl)-2-oxopropyl phosphate <=> L-Histidinol phosphate. L-Histidinol phosphate + 2-Oxoglutarate <=> 3-(Imidazol-4-yl)-2-oxopropyl phosphate + L-Glutamate (R03243, EC 2.6.1.9). Catalysed by histidinol-phosphate aminotransferase: PVT68_09625, hisC (PVT68_15255).
8) L-Histidinol phosphate <=> L-Histidinol. Reaction R03013. No gene is listed for this step.
9) L-Histidinol <=> L-Histidinal. L-Histidinol + NAD+ <=> L-Histidinal + NADH + H+ (R03012, EC 1.1.1.23). Catalysed by histidinol dehydrogenase: hisD (PVT68_06635).
10) L-Histidinal <=> L-Histidine. L-Histidinal + H2O + NAD+ <=> L-Histidine + NADH + H+ (R01163, EC 1.1.1.23). Catalysed by histidinol dehydrogenase: hisD.

## Leucine degradation, leucine => acetoacetate + acetyl-CoA (module M00036, complete in this genome)
1) L-Leucine <=> 4-Methyl-2-oxopentanoate. L-Leucine + 2-Oxoglutarate <=> 4-Methyl-2-oxopentanoate + L-Glutamate (R01090, EC 2.6.1.42). Catalysed by branched-chain amino acid aminotransferase: PVT68_07475, PVT68_14550.
2) 4-Methyl-2-oxopentanoate + Enzyme N6-(lipoyl)lysine => [Dihydrolipoyllysine-residue (2-methylpropanoyl)transferase] S-(3-methylbutanoyl)dihydrolipoyllysine. 4-Methyl-2-oxopentanoate + Thiamin diphosphate <=> 3-Methyl-1-hydroxybutyl-ThPP + CO2 (R07601, EC 1.2.4.4). Catalysed by 2-oxoisovalerate dehydrogenase E1 component subunit alpha: pdhA (PVT68_11475); 2-oxoisovalerate dehydrogenase E1 component subunit beta: PVT68_11480. Then: 3-Methyl-1-hydroxybutyl-ThPP + Enzyme N6-(lipoyl)lysine <=> [Dihydrolipoyllysine-residue (2-methylpropanoyl)transferase] S-(3-methylbutanoyl)dihydrolipoyllysine + Thiamin diphosphate (R07602, EC 1.2.4.4). Catalysed by 2-oxoisovalerate dehydrogenase E1 component subunit alpha: pdhA; 2-oxoisovalerate dehydrogenase E1 component subunit beta: PVT68_11480.
3) [Dihydrolipoyllysine-residue (2-methylpropanoyl)transferase] S-(3-methylbutanoyl)dihydrolipoyllysine <=> 3-Methylbutanoyl-CoA + Enzyme N6-(dihydrolipoyl)lysine. 3-Methylbutanoyl-CoA + Enzyme N6-(dihydrolipoyl)lysine <=> CoA + [Dihydrolipoyllysine-residue (2-methylpropanoyl)transferase] S-(3-methylbutanoyl)dihydrolipoyllysine (R04097, EC 2.3.1.168). Catalysed by 2-oxoisovalerate dehydrogenase E2 component (dihydrolipoyl transacylase): PVT68_11485.
4) Enzyme N6-(dihydrolipoyl)lysine <=> Enzyme N6-(lipoyl)lysine. Reaction R07618 (lpdA), as in step 6 of module M00009.
5) From the product of step 3: 3-Methylbutanoyl-CoA <=> 3-Methylcrotonyl-CoA. 3-Methylbutanoyl-CoA + FAD <=> 3-Methylcrotonyl-CoA + FADH2 (R04095, EC 1.3.8.4, 1.3.8.7). Catalysed by acyl-CoA dehydrogenase: PVT68_03835, PVT68_17475; isovaleryl-CoA dehydrogenase: PVT68_13100.
6) 3-Methylcrotonyl-CoA <=> 3-Methylglutaconyl-CoA. ATP + 3-Methylcrotonyl-CoA + HCO3- <=> ADP + Orthophosphate + 3-Methylglutaconyl-CoA (R04138, EC 6.4.1.4). Catalysed by 3-methylcrotonyl-CoA carboxylase alpha subunit: PVT68_13085; 3-methylcrotonyl-CoA carboxylase beta subunit: PVT68_13095.
7) 3-Methylglutaconyl-CoA <=> (S)-3-Hydroxy-3-methylglutaryl-CoA. (S)-3-Hydroxy-3-methylglutaryl-CoA <=> 3-Methylglutaconyl-CoA + H2O (R02085, EC 4.2.1.18). Catalysed by methylglutaconyl-CoA hydratase: PVT68_13090.
8) (S)-3-Hydroxy-3-methylglutaryl-CoA <=> Acetoacetate. (S)-3-Hydroxy-3-methylglutaryl-CoA <=> Acetyl-CoA + Acetoacetate (R01360, EC 4.1.3.4). Catalysed by hydroxymethylglutaryl-CoA lyase: PVT68_13080, PVT68_16165, PVT68_16195.

## Ubiquinone biosynthesis, prokaryotes, chorismate (+ polyprenyl-PP) => ubiquinol (module M00117, complete in this genome)
1) Chorismate <=> 4-Hydroxybenzoate. 4-Hydroxybenzoate + Pyruvate <=> Chorismate (R01302, EC 4.1.3.40). Catalysed by chorismate lyase: PVT68_11810.
2) 4-Hydroxybenzoate + all-trans-Polyprenyl diphosphate <=> 4-Hydroxy-3-polyprenylbenzoate. all-trans-Polyprenyl diphosphate + 4-Hydroxybenzoate <=> 4-Hydroxy-3-polyprenylbenzoate + Diphosphate (R05000, EC 2.5.1.39). Catalysed by 4-hydroxybenzoate polyprenyltransferase: ubiA (PVT68_11805).
3) 4-Hydroxy-3-polyprenylbenzoate <=> 2-Polyprenylphenol. 2-Polyprenylphenol + CO2 <=> 4-Hydroxy-3-polyprenylbenzoate (R04985, EC 4.1.1.98). Catalysed by 4-hydroxy-3-polyprenylbenzoate decarboxylase: ubiD (PVT68_10075); flavin prenyltransferase: PVT68_06735.
4) 2-Polyprenylphenol <=> 2-Polyprenyl-6-hydroxyphenol. 2-Polyprenylphenol + NADPH + H+ + Oxygen <=> 2-Polyprenyl-6-hydroxyphenol + NADP+ + H2O (R08768, EC 1.14.13.240). Catalysed by 2-polyprenylphenol 6-hydroxylase: PVT68_14320.
5) 2-Polyprenyl-6-hydroxyphenol <=> 2-Polyprenyl-6-methoxyphenol. 2-Polyprenyl-6-hydroxyphenol + S-Adenosyl-L-methionine <=> 2-Polyprenyl-6-methoxyphenol + S-Adenosyl-L-homocysteine (R08769, EC 2.1.1.222). Catalysed by 2-polyprenyl-6-hydroxyphenyl methylase / 3-demethylubiquinone-9 3-methyltransferase: ubiG (PVT68_00350).
6) 2-Polyprenyl-6-methoxyphenol <=> 2-Methoxy-6-all-trans-polyprenyl-1,4-benzoquinol. 2-Polyprenyl-6-methoxyphenol + Oxygen <=> 2-Methoxy-6-all-trans-polyprenyl-1,4-benzoquinol + H2O (R12658, EC 1.14.13.-). Catalysed by 2-octaprenyl-6-methoxyphenol hydroxylase: ubiH (PVT68_14315).
7) 2-Methoxy-6-all-trans-polyprenyl-1,4-benzoquinol <=> 5-Methoxy-2-methyl-3-(all-trans-polyprenyl)benzene-1,4-diol. S-Adenosyl-L-methionine + 2-Methoxy-6-all-trans-polyprenyl-1,4-benzoquinol <=> S-Adenosyl-L-homocysteine + 5-Methoxy-2-methyl-3-(all-trans-polyprenyl)benzene-1,4-diol (R09737, EC 2.1.1.201). Catalysed by demethylmenaquinone methyltransferase / 2-methoxy-6-polyprenyl-1,4-benzoquinol methylase: ubiE (PVT68_12140).
8) 5-Methoxy-2-methyl-3-(all-trans-polyprenyl)benzene-1,4-diol <=> 3-Demethylubiquinol. 5-Methoxy-2-methyl-3-(all-trans-polyprenyl)benzene-1,4-diol + Reduced acceptor + Oxygen <=> 3-Demethylubiquinol + Acceptor + H2O (R12067, EC 1.14.99.60). Catalysed by 3-demethoxyubiquinol 3-hydroxylase: coq7 (PVT68_09510).
9) 3-Demethylubiquinol <=> Ubiquinol. S-Adenosyl-L-methionine + 3-Demethylubiquinol <=> S-Adenosyl-L-homocysteine + Ubiquinol (R12657, EC 2.1.1.64). Catalysed by 2-polyprenyl-6-hydroxyphenyl methylase / 3-demethylubiquinone-9 3-methyltransferase: ubiG.

## Deoxyribonucleotide biosynthesis, ADP/GDP/CDP/UDP => dATP/dGTP/dCTP/dUTP (module M00053, complete in this genome)
1) ADP <=> dADP. dADP + Thioredoxin disulfide + H2O <=> Thioredoxin + ADP (R02017, EC 1.17.4.1). Catalysed by ribonucleoside-diphosphate reductase alpha chain: PVT68_04590, PVT68_06105; ribonucleoside-diphosphate reductase beta chain: PVT68_06110.
2) dADP <=> dATP. ATP + dADP <=> ADP + dATP (R01137, EC 2.7.4.6). Catalysed by nucleoside-diphosphate kinase: ndk (PVT68_06355).
3) New starting compound: GDP <=> dGDP. dGDP + Thioredoxin disulfide + H2O <=> GDP + Thioredoxin (R02019, EC 1.17.4.1). Catalysed by ribonucleoside-diphosphate reductase alpha chain: PVT68_04590, PVT68_06105; ribonucleoside-diphosphate reductase beta chain: PVT68_06110.
4) dGDP <=> dGTP. ATP + dGDP <=> ADP + dGTP (R01857, EC 2.7.4.6). Catalysed by nucleoside-diphosphate kinase: ndk.
5) New starting compound: CDP <=> dCDP. dCDP + Thioredoxin disulfide + H2O <=> Thioredoxin + CDP (R02024, EC 1.17.4.1). Catalysed by ribonucleoside-diphosphate reductase alpha chain: PVT68_04590, PVT68_06105; ribonucleoside-diphosphate reductase beta chain: PVT68_06110.
6) dCDP <=> dCTP. ATP + dCDP <=> ADP + dCTP (R02326, EC 2.7.4.6). Catalysed by nucleoside-diphosphate kinase: ndk.
7) New starting compound: UDP <=> dUDP. dUDP + Thioredoxin disulfide + H2O <=> Thioredoxin + UDP (R02018, EC 1.17.4.1). Catalysed by ribonucleoside-diphosphate reductase alpha chain: PVT68_04590, PVT68_06105; ribonucleoside-diphosphate reductase beta chain: PVT68_06110.
8) dUDP <=> dUTP. ATP + dUDP <=> ADP + dUTP (R02331, EC 2.7.4.6). Catalysed by nucleoside-diphosphate kinase: ndk.

## Siroheme biosynthesis, glutamyl-tRNA => siroheme (module M00846, complete in this genome)
1) L-Glutamyl-tRNA(Glu) <=> (S)-4-Amino-5-oxopentanoate. Reaction R04109 (hemA), as in step 2 of module M00121.
2) (S)-4-Amino-5-oxopentanoate <=> 5-Aminolevulinate. Reaction R02272 (hemL), as in step 3 of module M00121.
3) 5-Aminolevulinate <=> Porphobilinogen. Reaction R00036 (hemB), as in step 4 of module M00121.
4) Porphobilinogen <=> Hydroxymethylbilane. Reaction R00084 (hemC), as in step 5 of module M00121.
5) Hydroxymethylbilane <=> Uroporphyrinogen III. Reaction R03165 (PVT68_10045), as in step 6 of module M00121.
6) Uroporphyrinogen III <=> Precorrin 2. 2 S-Adenosyl-L-methionine + Uroporphyrinogen III <=> 2 S-Adenosyl-L-homocysteine + Precorrin 2 (R03194, EC 2.1.1.107). Catalysed by uroporphyrin-III C-methyltransferase / precorrin-2 dehydrogenase / sirohydrochlorin ferrochelatase: cysG (PVT68_01975); uroporphyrin-III C-methyltransferase: PVT68_10050.
7) Precorrin 2 <=> Sirohydrochlorin. Precorrin 2 + NAD+ <=> Sirohydrochlorin + NADH + H+ (R03947, EC 1.3.1.76). Catalysed by uroporphyrin-III C-methyltransferase / precorrin-2 dehydrogenase / sirohydrochlorin ferrochelatase: cysG.
8) Sirohydrochlorin <=> Siroheme. Siroheme + 2 H+ <=> Fe2+ + Sirohydrochlorin (R02864, EC 4.99.1.4). Catalysed by uroporphyrin-III C-methyltransferase / precorrin-2 dehydrogenase / sirohydrochlorin ferrochelatase: cysG.

## Methylcitrate cycle (module M00982, complete in this genome)
1) Oxaloacetate + Propanoyl-CoA <=> 2-Methylcitrate. 2-Methylcitrate + CoA <=> Propanoyl-CoA + Oxaloacetate + H2O (R00931, EC 2.3.3.5). Catalysed by 2-methylcitrate synthase: prpC.
2) 2-Methylcitrate <=> 2-Methyl-trans-aconitate. 2-Methylcitrate <=> 2-Methyl-trans-aconitate + H2O (R11263, EC 4.2.1.117). Catalysed by 2-methylcitrate dehydratase (2-methyl-trans-aconitate forming): acnD (PVT68_02785).
3) 2-Methyl-trans-aconitate <=> (Z)-But-2-ene-1,2,3-tricarboxylate (R11264, EC 5.3.3.-). Catalysed by 2-methylaconitate isomerase: prpF (PVT68_02780).
4) (Z)-But-2-ene-1,2,3-tricarboxylate <=> (2S,3R)-3-Hydroxybutane-1,2,3-tricarboxylate. (2S,3R)-3-Hydroxybutane-1,2,3-tricarboxylate <=> (Z)-But-2-ene-1,2,3-tricarboxylate + H2O (R04425, EC 4.2.1.99). Catalysed by aconitate hydratase 2 / 2-methylisocitrate dehydratase: acnB.
5) (2S,3R)-3-Hydroxybutane-1,2,3-tricarboxylate <=> Succinate. (2S,3R)-3-Hydroxybutane-1,2,3-tricarboxylate <=> Pyruvate + Succinate (R00409, EC 4.1.3.30). Catalysed by isocitrate/methylisocitrate lyase: PVT68_01835; methylisocitrate lyase: prpB (PVT68_02795).
6) Succinate <=> Fumarate. Reaction R02164 (sdhA, PVT68_17370, sdhC, sdhD), as in step 8 of module M00009.
7) Fumarate <=> (S)-Malate. Reaction R01082 (PVT68_05175, PVT68_03715), as in step 9 of module M00009.
8) (S)-Malate <=> Oxaloacetate. Reaction R00342 (PVT68_01695), as in step 10 of module M00009.

## Shikimate pathway, phosphoenolpyruvate + erythrose-4P => chorismate (module M00022, complete in this genome)
1) Phosphoenolpyruvate + D-Erythrose 4-phosphate <=> 2-Dehydro-3-deoxy-D-arabino-heptonate 7-phosphate. Phosphoenolpyruvate + D-Erythrose 4-phosphate + H2O <=> 2-Dehydro-3-deoxy-D-arabino-heptonate 7-phosphate + Orthophosphate (R01826, EC 2.5.1.54). Catalysed by 3-deoxy-7-phosphoheptulonate synthase: PVT68_00895, PVT68_01455.
2) 2-Dehydro-3-deoxy-D-arabino-heptonate 7-phosphate <=> 3-Dehydroquinate. 2-Dehydro-3-deoxy-D-arabino-heptonate 7-phosphate <=> 3-Dehydroquinate + Orthophosphate (R03083, EC 4.2.3.4). Catalysed by 3-dehydroquinate synthase: aroB (PVT68_09950).
3) 3-Dehydroquinate <=> 3-Dehydroshikimate. 3-Dehydroquinate <=> 3-Dehydroshikimate + H2O (R03084, EC 4.2.1.10). Catalysed by 3-dehydroquinate dehydratase II: aroQ (PVT68_09465).
4) 3-Dehydroshikimate <=> Shikimate. Shikimate + NADP+ <=> 3-Dehydroshikimate + NADPH + H+ (R02413, EC 1.1.1.25). Catalysed by shikimate dehydrogenase: aroE (PVT68_11180).
5) Shikimate <=> Shikimate 3-phosphate. ATP + Shikimate <=> ADP + Shikimate 3-phosphate (R02412, EC 2.7.1.71). Catalysed by shikimate kinase: PVT68_00280, PVT68_09955.
6) Shikimate 3-phosphate <=> 5-O-(1-Carboxyvinyl)-3-phosphoshikimate. Phosphoenolpyruvate + Shikimate 3-phosphate <=> Orthophosphate + 5-O-(1-Carboxyvinyl)-3-phosphoshikimate (R03460, EC 2.5.1.19). Catalysed by cyclohexadieny/prephenate dehydrogenase / 3-phosphoshikimate 1-carboxyvinyltransferase: PVT68_00375.
7) 5-O-(1-Carboxyvinyl)-3-phosphoshikimate <=> Chorismate. 5-O-(1-Carboxyvinyl)-3-phosphoshikimate <=> Chorismate + Orthophosphate (R01714, EC 4.2.3.5). Catalysed by chorismate synthase: aroC (PVT68_06015).

## Pyridoxal phosphate biosynthesis, erythrose-4P => pyridoxal-P (module M00124, complete in this genome)
1) D-Erythrose 4-phosphate <=> 4-Phospho-D-erythronate. D-Erythrose 4-phosphate + NAD+ + H2O <=> 4-Phospho-D-erythronate + NADH + H+ (R01825, EC 1.2.1.72). Catalysed by D-erythrose 4-phosphate dehydrogenase: gap (PVT68_13275).
2) 4-Phospho-D-erythronate <=> 2-Oxo-3-hydroxy-4-phosphobutanoate. 4-Phospho-D-erythronate + NAD+ <=> 2-Oxo-3-hydroxy-4-phosphobutanoate + NADH + H+ (R04210, EC 1.1.1.290). Catalysed by erythronate-4-phosphate dehydrogenase: PVT68_04030.
3) 2-Oxo-3-hydroxy-4-phosphobutanoate <=> O-Phospho-4-hydroxy-L-threonine. O-Phospho-4-hydroxy-L-threonine + 2-Oxoglutarate <=> 2-Oxo-3-hydroxy-4-phosphobutanoate + L-Glutamate (R05085, EC 2.6.1.52). Catalysed by phosphoserine aminotransferase: serC (PVT68_00365).
4) O-Phospho-4-hydroxy-L-threonine <=> 2-Amino-3-oxo-4-phosphonooxybutyrate. O-Phospho-4-hydroxy-L-threonine + NAD+ <=> 2-Amino-3-oxo-4-phosphonooxybutyrate + NADH + H+ (R05681, EC 1.1.1.262). Catalysed by 4-hydroxythreonine-4-phosphate dehydrogenase: pdxA (PVT68_13800).
5) 2-Amino-3-oxo-4-phosphonooxybutyrate <=> 3-Amino-2-oxopropyl phosphate. 2-Amino-3-oxo-4-phosphonooxybutyrate <=> 3-Amino-2-oxopropyl phosphate + CO2 (R07406, EC 1.1.1.262). Catalysed by 4-hydroxythreonine-4-phosphate dehydrogenase: pdxA.
6) 3-Amino-2-oxopropyl phosphate <=> Pyridoxine phosphate. 3-Amino-2-oxopropyl phosphate + 1-Deoxy-D-xylulose 5-phosphate <=> Pyridoxine phosphate + Orthophosphate + 2 H2O (R05838, EC 2.6.99.2). Catalysed by pyridoxine 5-phosphate synthase: PVT68_05500.
7) Pyridoxine phosphate <=> Pyridoxal phosphate. Pyridoxine phosphate + Oxygen <=> Hydrogen peroxide + Pyridoxal phosphate (R00278, EC 1.4.3.5). Catalysed by pyridoxamine 5'-phosphate oxidase: pdxH (PVT68_05725).

## UDP-MurNAc biosynthesis, Fru-6P => UDP-MurNAc (module M00995, complete in this genome)
1) D-Fructose 6-phosphate <=> D-Glucosamine 6-phosphate. L-Glutamine + D-Fructose 6-phosphate <=> L-Glutamate + D-Glucosamine 6-phosphate (R00768, EC 2.6.1.16). Catalysed by glutamine---fructose-6-phosphate transaminase (isomerizing): glmS (PVT68_11495), PVT68_16875.
2) D-Glucosamine 6-phosphate <=> alpha-D-Glucosamine 1-phosphate. alpha-D-Glucosamine 1-phosphate <=> D-Glucosamine 6-phosphate (R02060, EC 5.4.2.10). Catalysed by phosphoglucosamine mutase: glmM (PVT68_16030).
3) alpha-D-Glucosamine 1-phosphate <=> N-Acetyl-alpha-D-glucosamine 1-phosphate. Acetyl-CoA + alpha-D-Glucosamine 1-phosphate <=> CoA + N-Acetyl-alpha-D-glucosamine 1-phosphate (R05332, EC 2.3.1.157). Catalysed by bifunctional UDP-N-acetylglucosamine pyrophosphorylase / glucosamine-1-phosphate N-acetyltransferase: glmU (PVT68_11470).
4) N-Acetyl-alpha-D-glucosamine 1-phosphate <=> UDP-N-acetyl-alpha-D-glucosamine. UTP + N-Acetyl-alpha-D-glucosamine 1-phosphate <=> Diphosphate + UDP-N-acetyl-alpha-D-glucosamine (R00416, EC 2.7.7.23). Catalysed by bifunctional UDP-N-acetylglucosamine pyrophosphorylase / glucosamine-1-phosphate N-acetyltransferase: glmU.
5) UDP-N-acetyl-alpha-D-glucosamine <=> UDP-N-acetyl-3-(1-carboxyvinyl)-D-glucosamine. Phosphoenolpyruvate + UDP-N-acetyl-alpha-D-glucosamine <=> UDP-N-acetyl-3-(1-carboxyvinyl)-D-glucosamine + Orthophosphate (R00660, EC 2.5.1.7). Catalysed by UDP-N-acetylglucosamine 1-carboxyvinyltransferase: murA (PVT68_06645).
6) UDP-N-acetyl-3-(1-carboxyvinyl)-D-glucosamine <=> UDP-N-acetylmuramate. UDP-N-acetylmuramate + NAD+ <=> UDP-N-acetyl-3-(1-carboxyvinyl)-D-glucosamine + NADH + H+ (R03191, EC 1.3.1.98). Catalysed by UDP-N-acetylmuramate dehydrogenase: murB (PVT68_02470). Alternatively: UDP-N-acetylmuramate + NADP+ <=> UDP-N-acetyl-3-(1-carboxyvinyl)-D-glucosamine + NADPH + H+ (R03192, EC 1.3.1.98). Catalysed by UDP-N-acetylmuramate dehydrogenase: murB.

## Tryptophan biosynthesis, chorismate => tryptophan (module M00023, complete in this genome)
1) Chorismate <=> Anthranilate. Chorismate + Ammonia <=> Anthranilate + Pyruvate + H2O (R00985, EC 4.1.3.27). Catalysed by anthranilate synthase component I: trpE (PVT68_13830); anthranilate synthase component II: PVT68_13840. Alternatively: Chorismate + L-Glutamine <=> Anthranilate + Pyruvate + L-Glutamate (R00986, EC 4.1.3.27). Catalysed by anthranilate synthase component I: trpE; anthranilate synthase component II: PVT68_13840.
2) Anthranilate <=> N-(5-Phospho-D-ribosyl)anthranilate. N-(5-Phospho-D-ribosyl)anthranilate + Diphosphate <=> Anthranilate + 5-Phospho-alpha-D-ribose 1-diphosphate (R01073, EC 2.4.2.18). Catalysed by anthranilate phosphoribosyltransferase: trpD (PVT68_13845).
3) N-(5-Phospho-D-ribosyl)anthranilate <=> 1-(2-Carboxyphenylamino)-1-deoxy-D-ribulose 5-phosphate (R03509, EC 5.3.1.24). Catalysed by phosphoribosylanthranilate isomerase: PVT68_05965.
4) 1-(2-Carboxyphenylamino)-1-deoxy-D-ribulose 5-phosphate <=> Indoleglycerol phosphate. 1-(2-Carboxyphenylamino)-1-deoxy-D-ribulose 5-phosphate <=> Indoleglycerol phosphate + CO2 + H2O (R03508, EC 4.1.1.48). Catalysed by indole-3-glycerol phosphate synthase: trpC (PVT68_13850).
5) Indoleglycerol phosphate <=> L-Tryptophan. L-Serine + Indoleglycerol phosphate <=> L-Tryptophan + D-Glyceraldehyde 3-phosphate + H2O (R02722, EC 4.2.1.20). Catalysed by tryptophan synthase alpha chain: trpA (PVT68_05955); tryptophan synthase beta chain: trpB (PVT68_05960).

## Ornithine biosynthesis, glutamate => ornithine (module M00028, complete in this genome)
1) L-Glutamate <=> N-Acetyl-L-glutamate. Acetyl-CoA + L-Glutamate <=> CoA + N-Acetyl-L-glutamate (R00259, EC 2.3.1.1). Catalysed by glutamate N-acetyltransferase / amino-acid N-acetyltransferase: argJ (PVT68_06440); amino-acid N-acetyltransferase: argA (PVT68_14465).
2) N-Acetyl-L-glutamate <=> N-Acetyl-L-glutamate 5-phosphate. ATP + N-Acetyl-L-glutamate <=> ADP + N-Acetyl-L-glutamate 5-phosphate (R02649, EC 2.7.2.8). Catalysed by acetylglutamate kinase: argB (PVT68_11935).
3) N-Acetyl-L-glutamate 5-phosphate <=> N-Acetyl-L-glutamate 5-semialdehyde. N-Acetyl-L-glutamate 5-semialdehyde + Orthophosphate + NADP+ <=> N-Acetyl-L-glutamate 5-phosphate + NADPH + H+ (R03443, EC 1.2.1.38). Catalysed by N-acetyl-gamma-glutamyl-phosphate reductase: argC (PVT68_09365).
4) N-Acetyl-L-glutamate 5-semialdehyde <=> N-Acetylornithine. N-Acetylornithine + 2-Oxoglutarate <=> N-Acetyl-L-glutamate 5-semialdehyde + L-Glutamate (R02283, EC 2.6.1.11). Catalysed by acetylornithine/N-succinyldiaminopimelate aminotransferase: PVT68_06095.
5) N-Acetylornithine <=> L-Ornithine. N-Acetylornithine + H2O <=> Acetate + L-Ornithine (R00669, EC 3.5.1.16). Catalysed by acetylornithine deacetylase: argE (PVT68_14470). Alternatively: N-Acetylornithine + L-Glutamate <=> L-Ornithine + N-Acetyl-L-glutamate (R02282, EC 2.3.1.35). Catalysed by glutamate N-acetyltransferase / amino-acid N-acetyltransferase: argJ.

## Glyoxylate cycle (module M00012, complete in this genome)
1) Acetyl-CoA + Oxaloacetate <=> Citrate. Reaction R00351 (gltA, prpC), as in step 1 of module M00009.
2) Citrate <=> cis-Aconitate. Reaction R01325 (acnB), as in step 2 of module M00009.
3) cis-Aconitate <=> Isocitrate. Reaction R01900 (acnB), as in step 2 of module M00009.
4) Isocitrate <=> Glyoxylate. Isocitrate <=> Succinate + Glyoxylate (R00479, EC 4.1.3.1). Catalysed by isocitrate/methylisocitrate lyase: PVT68_01835.
5) Acetyl-CoA + Glyoxylate <=> (S)-Malate. (S)-Malate + CoA <=> Acetyl-CoA + H2O + Glyoxylate (R00472, EC 2.3.3.9). Catalysed by malate synthase: PVT68_01845.
6) (S)-Malate <=> Oxaloacetate. Reaction R00342 (PVT68_01695), as in step 10 of module M00009.

## Adenine ribonucleotide degradation, AMP => Urate (module M00958, complete in this genome)
1) AMP <=> IMP. Reaction R00181. No gene is listed for this step.
2) IMP <=> Inosine. IMP + H2O <=> Inosine + Orthophosphate (R01126, EC 3.1.3.5, 3.1.3.-). Catalysed by 5'-nucleotidase: PVT68_01760; GMP/IMP 5'-nucleotidase: yrfG (PVT68_12450).
3) From the substrate of step 1: AMP <=> Adenosine. AMP + H2O <=> Adenosine + Orthophosphate (R00183, EC 3.1.3.5). Catalysed by 5'-nucleotidase: PVT68_01760.
4) Adenosine <=> Inosine. Adenosine + H2O <=> Inosine + Ammonia (R01560, EC 3.5.4.4). Catalysed by adenosine deaminase: PVT68_10385; purine-nucleoside/S-methyl-5'-thioadenosine phosphorylase / adenosine deaminase: pgeF (PVT68_07760).
5) Inosine <=> Hypoxanthine. Inosine + Orthophosphate <=> Hypoxanthine + alpha-D-Ribose 1-phosphate (R01863, EC 2.4.2.1). Catalysed by purine-nucleoside/S-methyl-5'-thioadenosine phosphorylase / adenosine deaminase: pgeF.
6) Hypoxanthine <=> Xanthine. Hypoxanthine + NAD+ + H2O <=> Xanthine + NADH + H+ (R01768, EC 1.17.1.4). Catalysed by xanthine dehydrogenase small subunit: xdhA (PVT68_10350); xanthine dehydrogenase large subunit: xdhB (PVT68_10345).
7) Xanthine <=> Urate. Xanthine + NAD+ + H2O <=> Urate + NADH + H+ (R02103, EC 1.17.1.4). Catalysed by xanthine dehydrogenase small subunit: xdhA; xanthine dehydrogenase large subunit: xdhB.

## Guanine ribonucleotide biosynthesis, IMP => GDP,GTP (module M00050, complete in this genome)
1) IMP <=> Xanthosine 5'-phosphate. IMP + NAD+ + H2O <=> Xanthosine 5'-phosphate + NADH + H+ (R01130, EC 1.1.1.205). Catalysed by IMP dehydrogenase: guaB (PVT68_05695).
2) Xanthosine 5'-phosphate <=> GMP. ATP + Xanthosine 5'-phosphate + Ammonia <=> AMP + Diphosphate + GMP (R01230, EC 6.3.5.2). Catalysed by GMP synthase (glutamine-hydrolysing): guaA (PVT68_05690). Alternatively: ATP + Xanthosine 5'-phosphate + L-Glutamine + H2O <=> AMP + Diphosphate + GMP + L-Glutamate (R01231, EC 6.3.5.2). Catalysed by GMP synthase (glutamine-hydrolysing): guaA.
3) GMP <=> GDP. ATP + GMP <=> ADP + GDP (R00332, EC 2.7.4.8). Catalysed by guanylate kinase: gmk (PVT68_11865).
4) GDP <=> GTP. ATP + GDP <=> ADP + GTP (R00330, EC 2.7.4.6). Catalysed by nucleoside-diphosphate kinase: ndk.
